One subsystem of Path2Models BMID000000142589, a genome-scale metabolic model of Streptococcus dysgalactiae subsp. equisimilis AC-2713: 43 reactions and 13 genes.
The model assigns no subsystems; reactions are grouped by the KEGG pathway of their KEGG reaction, so a group may be only a fragment of its pathway. Arrows are two-way because the pipeline did not curate directions.

1. Hexadecanoyl-[acyl-carrier protein]:malonyl-CoA C-acyltransferase(decarboxylating, oxoacyl- and enoyl-reducing), EC 1.3.1.9, 2.3.1.86
   H(+) + NADH(2-) + trans-Hexadec-2-enoyl-[acp] <=> NAD(+) + palmitoyl-[acyl-carrier protein]  (intracellular)
   Genes: SDSE_1749 or SDSE_1900
   KEGG R04969

2. R07762, EC 2.3.1.179, 2.3.1.199, 2.3.1.41
   CO(2) + 3-Oxostearoyl-[acp] + holo-[acyl-carrier protein] <=> carboxyacetyl-[acyl-carrier protein] + palmitoyl-[acyl-carrier protein]  (intracellular)
   Genes: SDSE_1897
   KEGG R07762

3. Hexadecanoyl-[acyl-carrier protein:malonyl-CoA C-acyltransferase(decarboxylating, oxoacyl- and enoyl-reducing and thioester-hydrolysing), EC 1.3.1.10, 2.3.1.85
   H(+) + trans-Hexadec-2-enoyl-[acp] + NADPH <=> NADP(+) + palmitoyl-[acyl-carrier protein]  (intracellular)
   Genes: SDSE_1749 or SDSE_1900
   KEGG R04970

4. R07763, EC 1.1.1.100
   H(+) + 3-Oxostearoyl-[acp] + NADPH <=> 3-Hydroxyoctadecanoyl-[acp] + NADP(+)  (intracellular)
   Genes: SDSE_0499 or SDSE_1898
   KEGG R07763

5. R07764, EC 4.2.1.134
   H2O + (2E)-Octadecenoyl-[acp] <=> 3-Hydroxyoctadecanoyl-[acp]  (intracellular)
   Genes: SDSE_1895
   KEGG R07764

6. (3R)-3-Hydroxypalmitoyl-[acyl-carrier-protein]:NADP+ oxidoreductase, EC 1.1.1.100, 2.3.1.85, 2.3.1.86
   H(+) + 3-oxopalmitoyl-[acyl-carrier protein] + NADPH <=> (3R)-3-Hydroxypalmitoyl-[acyl-carrier protein] + NADP(+)  (intracellular)
   Genes: SDSE_0499 or SDSE_1898
   KEGG R04543

7. (3R)-3-Hydroxypalmitoyl-[acyl-carrier-protein] hydro-lyase, EC 2.3.1.85, 2.3.1.86, 4.2.1.59, 4.2.1.61
   H2O + trans-Hexadec-2-enoyl-[acp] <=> (3R)-3-Hydroxypalmitoyl-[acyl-carrier protein]  (intracellular)
   Genes: SDSE_1895
   KEGG R04544

8. (3R)-3-Hydroxytetradecanoyl-[acyl-carrier-protein]:NADP+ oxidoreductase, EC 1.1.1.100, 2.3.1.85, 2.3.1.86
   H(+) + 3-Oxotetradecanoyl-[acp] + NADPH <=> (3R)-3-Hydroxytetradecanoyl-[acyl-carrier protein] + NADP(+)  (intracellular)
   Genes: SDSE_0499 or SDSE_1898
   KEGG R04566

9. (3R)-3-Hydroxypalmitoyl-[acyl-carrier-protein] hydro-lyase, EC 2.3.1.85, 2.3.1.86, 4.2.1.59, 4.2.1.61
   H2O + trans-Tetradec-2-enoyl-[acp] <=> (3R)-3-Hydroxytetradecanoyl-[acyl-carrier protein]  (intracellular)
   Genes: SDSE_1895
   KEGG R04568

10. (3R)-3-Hydroxydodecanoyl-[acyl-carrier-protein]:NADP+ oxidoreductase, EC 1.1.1.100, 2.3.1.85, 2.3.1.86
   H(+) + 3-Oxododecanoyl-[acp] + NADPH <=> (R)-3-Hydroxydodecanoyl-[acp] + NADP(+)  (intracellular)
   Genes: SDSE_0499 or SDSE_1898
   KEGG R04964

11. (3R)-3-Hydroxybutanoyl-[acyl-carrier-protein] hydro-lyase, EC 2.3.1.85, 2.3.1.86, 4.2.1.58, 4.2.1.59, 4.2.1.60, 4.2.1.61
   H2O + trans-Dodec-2-enoyl-[acp] <=> (R)-3-Hydroxydodecanoyl-[acp]  (intracellular)
   Genes: SDSE_1895
   KEGG R04965

12. (3R)-3-Hydroxydecanoyl-[acyl-carrier-protein]:NADP+ oxidoreductase, EC 1.1.1.100, 2.3.1.85, 2.3.1.86
   H(+) + 3-Oxodecanoyl-[acp] + NADPH <=> (3R)-3-Hydroxydecanoyl-[acyl-carrier protein] + NADP(+)  (intracellular)
   Genes: SDSE_0499 or SDSE_1898
   KEGG R04534

13. (3R)-3-Hydroxybutanoyl-[acyl-carrier-protein] hydro-lyase, EC 2.3.1.85, 2.3.1.86, 4.2.1.58, 4.2.1.59, 4.2.1.60, 4.2.1.61
   H2O + trans-Dec-2-enoyl-[acp] <=> (3R)-3-Hydroxydecanoyl-[acyl-carrier protein]  (intracellular)
   Genes: SDSE_1895
   KEGG R04535

14. (3R)-3-Hydroxyoctanoyl-[acyl-carrier-protein]:NADP+ oxidoreductase, EC 1.1.1.100, 2.3.1.85, 2.3.1.86
   H(+) + 3-Oxooctanoyl-[acp] + NADPH <=> (3R)-3-Hydroxyoctanoyl-[acyl-carrier protein] + NADP(+)  (intracellular)
   Genes: SDSE_0499 or SDSE_1898
   KEGG R04536

15. (3R)-3-Hydroxybutanoyl-[acyl-carrier-protein] hydro-lyase, EC 2.3.1.85, 2.3.1.86, 4.2.1.58, 4.2.1.59, 4.2.1.61
   H2O + trans-Oct-2-enoyl-[acp] <=> (3R)-3-Hydroxyoctanoyl-[acyl-carrier protein]  (intracellular)
   Genes: SDSE_1895
   KEGG R04537

16. (3R)-3-Hydroxyhexanoyl-[acyl-carrier-protein]:NADP+ oxidoreductase, EC 1.1.1.100, 2.3.1.85, 2.3.1.86
   H(+) + 3-Oxohexanoyl-[acp] + NADPH <=> (R)-3-Hydroxyhexanoyl-[acp] + NADP(+)  (intracellular)
   Genes: SDSE_0499 or SDSE_1898
   KEGG R04953

17. (3R)-3-Hydroxybutanoyl-[acyl-carrier-protein] hydro-lyase, EC 2.3.1.85, 2.3.1.86, 4.2.1.58, 4.2.1.59
   H2O + trans-Hex-2-enoyl-[acp] <=> (R)-3-Hydroxyhexanoyl-[acp]  (intracellular)
   Genes: SDSE_1895
   KEGG R04954

18. (3R)-3-Hydroxybutanoyl-[acyl-carrier protein]:NADP+ oxidoreductase, EC 1.1.1.100, 2.3.1.85, 2.3.1.86
   H(+) + acetoacetyl-[acyl-carrier protein] + NADPH <=> NADP(+) + (3R)-3-Hydroxybutanoyl-[acyl-carrier protein]  (intracellular)
   Genes: SDSE_0499 or SDSE_1898
   KEGG R04533

19. (3R)-3-Hydroxybutanoyl-[acyl-carrier-protein] hydro-lyase, EC 4.2.1.58, 4.2.1.59
   H2O + But-2-enoyl-[acyl-carrier protein] <=> (3R)-3-Hydroxybutanoyl-[acyl-carrier protein]  (intracellular)
   Genes: SDSE_1895
   KEGG R04428

20. Tetradecanoyl-[acyl-carrier protein]:malonyl-CoA C-acyltransferase(decarboxylating, oxoacyl- and enoyl-reducing and thioester-hydrolysing), EC 1.3.1.10, 2.3.1.85
   H(+) + trans-Tetradec-2-enoyl-[acp] + NADPH <=> NADP(+) + myristoyl-[acyl-carrier protein]  (intracellular)
   Genes: SDSE_1749 or SDSE_1900
   KEGG R04967

21. Tetradecanoyl-[acyl-carrier protein]:malonyl-CoA C-acyltransferase(decarboxylating, oxoacyl- and enoyl-reducing), EC 1.3.1.9, 2.3.1.86
   H(+) + NADH(2-) + trans-Tetradec-2-enoyl-[acp] <=> myristoyl-[acyl-carrier protein] + NAD(+)  (intracellular)
   Genes: SDSE_1749 or SDSE_1900
   KEGG R04966

22. Tetradecanoyl-[acyl-carrier protein]:malonyl-[acyl-carrier-protein] C-acyltransferase (decarboxylating), EC 2.3.1.179, 2.3.1.180, 2.3.1.41, 2.3.1.85, 2.3.1.86
   CO(2) + 3-oxopalmitoyl-[acyl-carrier protein] + holo-[acyl-carrier protein] <=> carboxyacetyl-[acyl-carrier protein] + myristoyl-[acyl-carrier protein]  (intracellular)
   Genes: SDSE_1897
   KEGG R04968

23. Acyl-[acyl-carrier-protein]:malonyl-[acyl-carrier-protein] C-acyltransferase (decarboxylating), EC 2.3.1.179, 2.3.1.180, 2.3.1.41, 2.3.1.85, 2.3.1.86
   acetyl-[acyl-carrier protein] + carboxyacetyl-[acyl-carrier protein] <=> acetoacetyl-[acyl-carrier protein] + CO(2) + holo-[acyl-carrier protein]  (intracellular)
   Genes: SDSE_1902 or SDSE_1897
   KEGG R04355

24. acetyl-CoA:[acyl-carrier-protein] S-acetyltransferase, EC 2.3.1.179, 2.3.1.180, 2.3.1.38, 2.3.1.41, 2.3.1.85, 2.3.1.86
   CoA + acetyl-[acyl-carrier protein] <=> acetyl-CoA(4-) + holo-[acyl-carrier protein]  (intracellular)
   Genes: SDSE_1902
   KEGG R01624

25. dodecanoyl-[acyl-carrier-protein]:malonyl-[acyl-carrier-protein] C-acyltransferase (decarboxylating), EC 2.3.1.179, 2.3.1.180, 2.3.1.41, 2.3.1.85, 2.3.1.86
   CO(2) + 3-Oxotetradecanoyl-[acp] + holo-[acyl-carrier protein] <=> carboxyacetyl-[acyl-carrier protein] + a dodecanoyl-[acp]  (intracellular)
   Genes: SDSE_1897
   KEGG R04726

26. Dodecanoyl-[acyl-carrier protein]:malonyl-CoA C-acyltransferase(decarboxylating, oxoacyl- and enoyl-reducing), EC 1.3.1.9, 2.3.1.86
   H(+) + NADH(2-) + trans-Dodec-2-enoyl-[acp] <=> a dodecanoyl-[acp] + NAD(+)  (intracellular)
   Genes: SDSE_1749 or SDSE_1900
   KEGG R04724

27. Dodecanoyl-[acyl-carrier protein]: malonyl-CoA C-acyltransferase(decarboxylating, oxoacyl- and enoyl-reducing and thioester-hydrolysing), EC 1.3.1.10, 2.3.1.85
   H(+) + trans-Dodec-2-enoyl-[acp] + NADPH <=> NADP(+) + a dodecanoyl-[acp]  (intracellular)
   Genes: SDSE_1749 or SDSE_1900
   KEGG R04725

28. Decanoyl-[acyl-carrier protein]:malonyl-CoA C-acyltransferase(decarboxylating, oxoacyl- and enoyl-reducing and thioester-hydrolysing), EC 1.3.1.10, 2.3.1.85
   H(+) + trans-Dec-2-enoyl-[acp] + NADPH <=> decanoyl-[acyl-carrier protein] + NADP(+)  (intracellular)
   Genes: SDSE_1749 or SDSE_1900
   KEGG R04962

29. Decanoyl-[acyl-carrier protein]:malonyl-CoA C-acyltransferase(decarboxylating, oxoacyl- and enoyl-reducing), EC 1.3.1.9, 2.3.1.86
   H(+) + NADH(2-) + trans-Dec-2-enoyl-[acp] <=> decanoyl-[acyl-carrier protein] + NAD(+)  (intracellular)
   Genes: SDSE_1749 or SDSE_1900
   KEGG R04961

30. Decanoyl-[acyl-carrier protein]:malonyl-[acyl-carrier-protein] C-acyltransferase (decarboxylating), EC 2.3.1.179, 2.3.1.180, 2.3.1.41, 2.3.1.85, 2.3.1.86
   CO(2) + 3-Oxododecanoyl-[acp] + holo-[acyl-carrier protein] <=> decanoyl-[acyl-carrier protein] + carboxyacetyl-[acyl-carrier protein]  (intracellular)
   Genes: SDSE_1897
   KEGG R04963

31. Octanoyl-[acyl-carrier protein]:malonyl-[acyl-carrier-protein] C-acyltransferase (decarboxylating), EC 2.3.1.179, 2.3.1.180, 2.3.1.41, 2.3.1.85, 2.3.1.86
   CO(2) + 3-Oxodecanoyl-[acp] + holo-[acyl-carrier protein] <=> carboxyacetyl-[acyl-carrier protein] + octanoyl-[acyl-carrier protein]  (intracellular)
   Genes: SDSE_1897
   KEGG R04960

32. hexanoyl-[acyl-carrier protein]:malonyl-[acyl-carrier-protein] C-acyltransferase (decarboxylating), EC 2.3.1.179, 2.3.1.180, 2.3.1.41, 2.3.1.85, 2.3.1.86
   CO(2) + 3-Oxooctanoyl-[acp] + holo-[acyl-carrier protein] <=> carboxyacetyl-[acyl-carrier protein] + Hexanoyl-[acp]  (intracellular)
   Genes: SDSE_1897
   KEGG R04957

33. Hexanoyl-[acyl-carrier protein]:malonyl-CoA C-acyltransferase(decarboxylating, oxoacyl- and enoyl-reducing), EC 1.3.1.9, 2.3.1.86
   H(+) + NADH(2-) + trans-Hex-2-enoyl-[acp] <=> Hexanoyl-[acp] + NAD(+)  (intracellular)
   Genes: SDSE_1749 or SDSE_1900
   KEGG R04955

34. Hexanoyl-[acyl-carrier protein]:oxoacyl- and enoyl-reducing and thioester-hydrolysing), EC 1.3.1.10, 2.3.1.85
   H(+) + trans-Hex-2-enoyl-[acp] + NADPH <=> Hexanoyl-[acp] + NADP(+)  (intracellular)
   Genes: SDSE_1749 or SDSE_1900
   KEGG R04956

35. Octanoyl-[acyl-carrier protein]:malonyl-CoA C-acyltransferase(decarboxylating, oxoacyl- and enoyl-reducing and thioester-hydrolysing), EC 1.3.1.10, 2.3.1.85
   H(+) + trans-Oct-2-enoyl-[acp] + NADPH <=> NADP(+) + octanoyl-[acyl-carrier protein]  (intracellular)
   Genes: SDSE_1749 or SDSE_1900
   KEGG R04959

36. Butyryl-[acyl-carrier protein]:malonyl-CoA C-acyltransferase(decarboxylating, oxoacyl- and enoyl-reducing and thioester-hydrolysing), EC 1.3.1.10
   H(+) + But-2-enoyl-[acyl-carrier protein] + NADPH <=> Butyryl-[acp] + NADP(+)  (intracellular)
   Genes: SDSE_1749 or SDSE_1900
   KEGG R04430

37. Butyryl-[acyl-carrier protein]:malonyl-CoA C-acyltransferase(decarboxylating, oxoacyl- and enoyl-reducing), EC 1.3.1.9, 2.3.1.86
   H(+) + NADH(2-) + But-2-enoyl-[acyl-carrier protein] <=> Butyryl-[acp] + NAD(+)  (intracellular)
   Genes: SDSE_1749 or SDSE_1900
   KEGG R04429

38. butyryl-[acyl-carrier protein]:malonyl-[acyl-carrier-protein] C-acyltransferase (decarboxylating), EC 2.3.1.179, 2.3.1.180, 2.3.1.41, 2.3.1.85, 2.3.1.86
   CO(2) + 3-Oxohexanoyl-[acp] + holo-[acyl-carrier protein] <=> carboxyacetyl-[acyl-carrier protein] + Butyryl-[acp]  (intracellular)
   Genes: SDSE_1897
   KEGG R04952

39. Malonyl-CoA:[acyl-carrier-protein] S-malonyltransferase, EC 2.3.1.0, 2.3.1.39, 2.3.1.85, 2.3.1.86
   CoA + carboxyacetyl-[acyl-carrier protein] <=> malonyl-CoA(5-) + holo-[acyl-carrier protein]  (intracellular)
   Genes: SDSE_1899
   KEGG R01626

40. Acetyl-CoA:carbon-dioxide ligase (ADP-forming), EC 6.4.1.2
   H(+) + malonyl-CoA(5-) + ADP + phosphate <=> acetyl-CoA(4-) + ATP + bicarbonate  (intracellular)
   Genes: SDSE_1892 or SDSE_1893 or SDSE_1894 or SDSE_1896
   KEGG R00742

41. Octanoyl-[acyl-carrier protein]:malonyl-CoA C-acyltransferase(decarboxylating, oxoacyl- and enoyl-reducing), EC 1.3.1.9, 2.3.1.86
   H(+) + NADH(2-) + trans-Oct-2-enoyl-[acp] <=> NAD(+) + octanoyl-[acyl-carrier protein]  (intracellular)
   Genes: SDSE_1749 or SDSE_1900
   KEGG R04958

42. R07765, EC 1.3.1.93
   H(+) + NADH(2-) + (2E)-Octadecenoyl-[acp] <=> Octadecanoyl-[acyl-carrier protein] + NAD(+)  (intracellular)
   Genes: SDSE_1749 or SDSE_1900
   KEGG R07765

43. Palmitate:CoA ligase (AMP-forming), EC 6.2.1.12, 6.2.1.3
   diphosphate(3-) + AMP + palmitoyl-CoA <=> palmitate + CoA + ATP  (intracellular)
   Genes: SDSE_0592
   KEGG R01280

Subsystem: Fatty acid biosynthesis